Biosynthesis of secondary metabolites - Mycobacterium tuberculosis H37Rv (part 2 of 3)
KEGG pathway mtu01110
Organism: Mycobacterium tuberculosis H37Rv (Prokaryotes > Bacteria > Actinomycetota > Mycobacterium)
Projected from a reference pathway through KEGG orthologs, so not all of it need apply to this organism.

Tryptophan biosynthesis, chorismate => tryptophan (module M00023, partly present)
4) 1-(2-Carboxyphenylamino)-1-deoxy-D-ribulose 5-phosphate <=> Indoleglycerol phosphate. 1-(2-Carboxyphenylamino)-1-deoxy-D-ribulose 5-phosphate <=> Indoleglycerol phosphate + CO2 + H2O (R03508, EC 4.1.1.48). Catalysed by indole-3-glycerol phosphate synthase: trpC (Rv1611).
5) Indoleglycerol phosphate <=> L-Tryptophan. L-Serine + Indoleglycerol phosphate <=> L-Tryptophan + D-Glyceraldehyde 3-phosphate + H2O (R02722, EC 4.2.1.20). Catalysed by tryptophan synthase alpha chain: trpA (Rv1613); tryptophan synthase beta chain: trpB (Rv1612).

Trehalose biosynthesis, D-glucose-1P => trehalose (module M00565, partly present)
1) D-Glucose 1-phosphate <=> ADP-glucose. ATP + D-Glucose 1-phosphate <=> Diphosphate + ADP-glucose (R00948, EC 2.7.7.27). Catalysed by glucose-1-phosphate adenylyltransferase: glgC (Rv1213).
2) ADP-glucose <=> Amylose. Reaction R02421. No gene is listed for this step.
3) Amylose <=> Starch (R02110, EC 2.4.1.18). Catalysed by 1,4-alpha-glucan branching enzyme: glgB (Rv1326c); 1,4-alpha-glucan branching enzyme: Rv3031.
4) Starch <=> Maltodextrin. Starch + n H2O <=> (n+1) Maltodextrin (R11261, EC 3.2.1.68). Catalysed by isoamylase: treX (Rv1564c).
5) Maltodextrin <=> 1-alpha-D-[(1->4)-alpha-D-Glucosyl](n-1)-alpha-D-glucopyranoside (R01824, EC 5.4.99.15). Catalysed by (1->4)-alpha-D-glucan 1-alpha-D-glucosylmutase: treY (Rv1563c).
6) 1-alpha-D-[(1->4)-alpha-D-Glucosyl](n-1)-alpha-D-glucopyranoside <=> alpha,alpha-Trehalose. 1-alpha-D-[(1->4)-alpha-D-Glucosyl](n-1)-alpha-D-glucopyranoside + H2O <=> alpha,alpha-Trehalose + Maltodextrin (R11256, EC 3.2.1.141). Catalysed by maltooligosyltrehalose trehalohydrolase: treZ (Rv1562c).

Phenylalanine biosynthesis, chorismate => phenylpyruvate => phenylalanine (module M00024, partly present)
1) Chorismate <=> Prephenate (R01715, EC 5.4.99.5). Catalysed by chorismate mutase: Rv0948c, *MtCM (Rv1885c).
2) Prephenate <=> Phenylpyruvate. Prephenate <=> Phenylpyruvate + H2O + CO2 (R01373, EC 4.2.1.51). Catalysed by prephenate dehydratase: pheA (Rv3838c).
3) Phenylpyruvate <=> L-Phenylalanine. L-Phenylalanine + 2-Oxoglutarate <=> Phenylpyruvate + L-Glutamate (R00694, EC 2.6.1.9). Catalysed by histidinol-phosphate aminotransferase: hisC1, cobC, hisC2.

Further reactions
Obtusifoliol <=> 4alpha-Methyl-5alpha-ergosta-8,14,24(28)-trien-3beta-ol. Obtusifoliol + 3 [Reduced NADPH---hemoprotein reductase] + 3 Oxygen <=> 4alpha-Methyl-5alpha-ergosta-8,14,24(28)-trien-3beta-ol + Formate + 3 [Oxidized NADPH---hemoprotein reductase] + 4 H2O (R05731, EC 1.14.14.154). Catalysed by sterol 14alpha-demethylase: cyp51 (Rv0764c).
Lanosterol <=> 4,4-Dimethyl-5alpha-cholesta-8,14,24-trien-3beta-ol. Lanosterol + 3 [Reduced NADPH---hemoprotein reductase] + 3 Oxygen <=> 4,4-Dimethyl-5alpha-cholesta-8,14,24-trien-3beta-ol + Formate + 3 [Oxidized NADPH---hemoprotein reductase] + 4 H2O (R05640, EC 1.14.14.154). Catalysed by sterol 14alpha-demethylase: cyp51.
3-Oxo-OPC8-CoA <=> OPC6-CoA. OPC6-CoA + Acetyl-CoA <=> CoA + 3-Oxo-OPC8-CoA (R07891, EC 2.3.1.16). Catalysed by acetyl-CoA acyltransferase: fadA5 (Rv3546), fadA6 (Rv3556c), ltp1 (Rv2790c).
3-Oxo-OPC6-CoA <=> OPC4-CoA. OPC4-CoA + Acetyl-CoA <=> CoA + 3-Oxo-OPC6-CoA (R07895, EC 2.3.1.16). Catalysed by acetyl-CoA acyltransferase: fadA5, fadA6, ltp1.
3-Oxo-OPC4-CoA <=> (+)-7-Isojasmonic acid CoA. (+)-7-Isojasmonic acid CoA + Acetyl-CoA <=> CoA + 3-Oxo-OPC4-CoA (R07899, EC 2.3.1.16). Catalysed by acetyl-CoA acyltransferase: fadA5, fadA6, ltp1.
Geranylgeranyl diphosphate <=> Prephytoene diphosphate. 2 Geranylgeranyl diphosphate <=> Diphosphate + Prephytoene diphosphate (R02065, EC 2.5.1.32). Catalysed by 15-cis-phytoene synthase: phyA (Rv3397c).
Prephytoene diphosphate <=> 15-cis-Phytoene. Prephytoene diphosphate <=> Diphosphate + 15-cis-Phytoene (R04218, EC 2.5.1.32). Catalysed by 15-cis-phytoene synthase: phyA.
Acetyl-CoA <=> Acetoacetyl-CoA. 2 Acetyl-CoA <=> CoA + Acetoacetyl-CoA (R00238, EC 2.3.1.16, 2.3.1.9). Catalysed by acetyl-CoA C-acetyltransferase: fadA2 (Rv0243), Rv0859, Rv0914c, fadA3 (Rv1074c), fadA4 (Rv1323), Rv1867, ltp3 (Rv3523), fadA5, fadA6; acetyl-CoA acyltransferase: fadA5, fadA6, ltp1.
Glycolate + Oxygen <=> Glyoxylate + Hydrogen peroxide (R00475, EC 1.1.3.15). Catalysed by glycolate dehydrogenase FAD-linked subunit: Rv1257c.
Glycine <=> L-Serine. 5,10-Methylenetetrahydrofolate + Glycine + H2O <=> Tetrahydrofolate + L-Serine (R00945, EC 2.1.2.1). Catalysed by glycine hydroxymethyltransferase: glyA2 (Rv0070c), glyA1 (Rv1093).
Glycine <=> Ammonia. Glycine + Tetrahydrofolate + NAD+ <=> 5,10-Methylenetetrahydrofolate + Ammonia + CO2 + NADH + H+ (R01221, EC 1.4.1.27). Catalysed by glycine cleavage system P protein (glycine dehydrogenase): gcvB (Rv1832); dihydrolipoyl dehydrogenase: lpdC (Rv0462); glycine cleavage system T protein (aminomethyltransferase): gcvT (Rv2211c); glycine cleavage system H protein: gcvH (Rv1826).
Chorismate <=> 4-Hydroxybenzoate. 4-Hydroxybenzoate + Pyruvate <=> Chorismate (R01302, EC 4.1.3.40). Catalysed by chorismate lyase: Rv2949c.
2-Methoxy-6-all-trans-polyprenyl-1,4-benzoquinol <=> 5-Methoxy-2-methyl-3-(all-trans-polyprenyl)benzene-1,4-diol. S-Adenosyl-L-methionine + 2-Methoxy-6-all-trans-polyprenyl-1,4-benzoquinol <=> S-Adenosyl-L-homocysteine + 5-Methoxy-2-methyl-3-(all-trans-polyprenyl)benzene-1,4-diol (R09737, EC 2.1.1.201). Catalysed by demethylmenaquinone methyltransferase / 2-methoxy-6-polyprenyl-1,4-benzoquinol methylase: menH.
D-Fructose 6-phosphate <=> D-Mannose 6-phosphate. D-Mannose 6-phosphate <=> D-Fructose 6-phosphate (R00772, EC 5.3.1.8). Catalysed by mannose-6-phosphate isomerase: manA (Rv3255c).
D-Mannose 6-phosphate <=> D-Mannose 1-phosphate (R01818, EC 5.4.2.8). Catalysed by phosphomannomutase: pmmA (Rv3257c), pmmB (Rv3308).
D-Mannose 1-phosphate <=> GDP-mannose. GTP + D-Mannose 1-phosphate <=> Diphosphate + GDP-mannose (R00885, EC 2.7.7.13). Catalysed by mannose-1-phosphate guanylyltransferase: manB (Rv3264c).
Anthraniloyl-CoA <=> 2-Methylquinolin-4-ol. Anthraniloyl-CoA + 2 Malonyl-CoA <=> 2-Methylquinolin-4-ol + 3 CO2 + 3 CoA (R12049, EC 2.3.1.-). Catalysed by acyl carrier protein: mbtL (Rv1344), acpM (Rv2244).
Indoleglycerol phosphate <=> Indole. Indoleglycerol phosphate <=> Indole + D-Glyceraldehyde 3-phosphate (R02340, EC 4.2.1.20). Catalysed by tryptophan synthase alpha chain: trpA; tryptophan synthase beta chain: trpB.
L-Methionine <=> S-Adenosyl-L-methionine. Orthophosphate + Diphosphate + S-Adenosyl-L-methionine <=> ATP + L-Methionine + H2O (R00177, EC 2.5.1.6). Catalysed by S-adenosylmethionine synthetase: metK (Rv1392).
L-4-Hydroxyphenylglycine + L-Arginine + L-Serine <=> Nocardicin G. 5 ATP + 3 L-4-Hydroxyphenylglycine + L-Arginine + L-Serine + H2O <=> 5 AMP + 5 Diphosphate + Nocardicin G + L-4-Hydroxyphenylglycyl-L-arginine (R10880). Catalysed by MbtH protein: Rv2377c.
Fe-coproporphyrin III <=> Heme. Fe-coproporphyrin III + 2 Hydrogen peroxide <=> Heme + 2 CO2 + 4 H2O (R11522, EC 1.3.98.5). Catalysed by hydrogen peroxide-dependent heme synthase: Rv2676c.
L-Arogenate <=> L-Phenylalanine. L-Arogenate <=> L-Phenylalanine + H2O + CO2 (R00691, EC 4.2.1.51). Catalysed by prephenate dehydratase: pheA.
Lanosterol <=> 4,4-Dimethyl-5alpha-cholesta-8,14,24-trien-3beta-ol. Lanosterol + 6 Reduced ferredoxin + 6 H+ + 3 Oxygen <=> 4,4-Dimethyl-5alpha-cholesta-8,14,24-trien-3beta-ol + Formate + 6 Oxidized ferredoxin + 4 H2O (R12323, EC 1.14.15.36). Catalysed by sterol 14alpha-demethylase: cyp51.
Acyl-carrier protein + Malonyl-CoA <=> Malonyl-[acyl-carrier protein]. Malonyl-CoA + Acyl-carrier protein <=> CoA + Malonyl-[acyl-carrier protein] (R01626, EC 2.3.1.39). Catalysed by [acyl-carrier-protein] S-malonyltransferase: fabD2 (Rv0649), fabD (Rv2243).
Links Long-chain acyl-[acyl-carrier protein] + Malonyl-[acyl-carrier protein] and Acyl-carrier protein + Long-chain 3-oxoacyl-[acyl-carrier protein]. Long-chain acyl-[acyl-carrier protein] + Malonyl-[acyl-carrier protein] <=> Long-chain 3-oxoacyl-[acyl-carrier protein] + CO2 + Acyl-carrier protein (R13258, EC 2.3.1.293). Catalysed by meromycolic acid 3-oxoacyl-[acyl-carrier protein] synthase I: kasA (Rv2245).
Links Very-long-chain acyl-[acyl-carrier protein] + Malonyl-[acyl-carrier protein] and Acyl-carrier protein + Very-long-chain 3-oxoacyl-[acyl-carrier protein]. Very-long-chain acyl-[acyl-carrier protein] + Malonyl-[acyl-carrier protein] <=> Very-long-chain 3-oxoacyl-[acyl-carrier protein] + CO2 + Acyl-carrier protein (R13262, EC 2.3.1.293). Catalysed by meromycolic acid 3-oxoacyl-[acyl-carrier protein] synthase I: kasA.
Ultra-long-chain mono-unsaturated acyl-[acyl-carrier protein] + Malonyl-[acyl-carrier protein] <=> Ultra-long-chain mono-unsaturated 3-oxo-fatty acyl-[acyl-carrier protein]. Ultra-long-chain mono-unsaturated acyl-[acyl-carrier protein] + Malonyl-[acyl-carrier protein] <=> Ultra-long-chain mono-unsaturated 3-oxo-fatty acyl-[acyl-carrier protein] + CO2 + Acyl-carrier protein (R13266, EC 2.3.1.293). Catalysed by meromycolic acid 3-oxoacyl-[acyl-carrier protein] synthase I: kasA.
Ultra-long-chain mono-unsaturated 3-oxo-fatty acyl-[acyl-carrier protein] <=> Ultra-long-chain mono-unsaturated (3R)-3-hydroxyacyl-[acyl-carrier protein]. Ultra-long-chain mono-unsaturated (3R)-3-hydroxyacyl-[acyl-carrier protein] + NADP+ <=> Ultra-long-chain mono-unsaturated 3-oxo-fatty acyl-[acyl-carrier protein] + NADPH + H+ (R13267, EC 1.1.1.-). Catalysed by meromycolic acid 3-oxoacyl-[acyl-carrier protein] reductase: fabG1 (Rv1483).
Ultra-long-chain mono-unsaturated (3R)-3-hydroxyacyl-[acyl-carrier protein] <=> Ultra-long-chain mono-unsaturated trans-2-enoyl-[acyl-carrier protein]. Ultra-long-chain mono-unsaturated (3R)-3-hydroxyacyl-[acyl-carrier protein] <=> Ultra-long-chain mono-unsaturated trans-2-enoyl-[acyl-carrier protein] + H2O (R13268, EC 4.2.1.-). Catalysed by meromycolic acid (3R)-3-hydroxyacyl-[acyl-carrier protein] dehydratase HadA: hadA (Rv0635); meromycolic acid (3R)-3-hydroxyacyl-[acyl-carrier protein] dehydratase HadB: hadB (Rv0636).
Ultra-long-chain mono-unsaturated trans-2-enoyl-[acyl-carrier protein] <=> Ultra-long-chain mono-unsaturated acyl-[acyl-carrier protein]. Ultra-long-chain mono-unsaturated acyl-[acyl-carrier protein] + NAD+ <=> Ultra-long-chain mono-unsaturated trans-2-enoyl-[acyl-carrier protein] + NADH + H+ (R13269, EC 1.3.1.118). Catalysed by meromycolic acid enoyl-[acyl-carrier protein] reductase: inhA (Rv1484).
Ultra-long-chain di-unsaturated acyl-[acyl-carrier protein] + Malonyl-[acyl-carrier protein] <=> Ultra-long-chain di-unsaturated 3-oxo-fatty acyl-[acyl-carrier protein]. Ultra-long-chain di-unsaturated acyl-[acyl-carrier protein] + Malonyl-[acyl-carrier protein] <=> Ultra-long-chain di-unsaturated 3-oxo-fatty acyl-[acyl-carrier protein] + CO2 + Acyl-carrier protein (R13270, EC 2.3.1.294). Catalysed by meromycolic acid 3-oxoacyl-[acyl-carrier protein] synthase II: kasB (Rv2246).
Ultra-long-chain di-unsaturated 3-oxo-fatty acyl-[acyl-carrier protein] <=> Ultra-long-chain di-unsaturated (3R)-3-hydroxyacyl-[acyl-carrier protein]. Ultra-long-chain di-unsaturated (3R)-3-hydroxyacyl-[acyl-carrier protein] + NADP+ <=> Ultra-long-chain di-unsaturated 3-oxo-fatty acyl-[acyl-carrier protein] + NADPH + H+ (R13271, EC 1.1.1.-). Catalysed by meromycolic acid 3-oxoacyl-[acyl-carrier protein] reductase: fabG1.
Ultra-long-chain di-unsaturated (3R)-3-hydroxyacyl-[acyl-carrier protein] <=> Ultra-long-chain di-unsaturated trans-2-enoyl-[acyl-carrier protein]. Ultra-long-chain di-unsaturated (3R)-3-hydroxyacyl-[acyl-carrier protein] <=> Ultra-long-chain di-unsaturated trans-2-enoyl-[acyl-carrier protein] + H2O (R13272, EC 4.2.1.-). Catalysed by meromycolic acid (3R)-3-hydroxyacyl-[acyl-carrier protein] dehydratase HadB: hadB; meromycolic acid (3R)-3-hydroxyacyl-[acyl-carrier protein] dehydratase HadC: hadC (Rv0637); meromycolic acid (3R)-3-hydroxyacyl-[acyl-carrier protein] dehydratase HadD: Rv0504c.
Ultra-long-chain di-unsaturated trans-2-enoyl-[acyl-carrier protein] <=> Ultra-long-chain di-unsaturated acyl-[acyl-carrier protein]. Ultra-long-chain di-unsaturated acyl-[acyl-carrier protein] + NAD+ <=> Ultra-long-chain di-unsaturated trans-2-enoyl-[acyl-carrier protein] + NADH + H+ (R13273, EC 1.3.1.118). Catalysed by meromycolic acid enoyl-[acyl-carrier protein] reductase: inhA.
Acetyl-CoA <=> Malonyl-CoA. ATP + Acetyl-CoA + HCO3- <=> ADP + Orthophosphate + Malonyl-CoA (R00742, EC 6.4.1.2). Catalysed by acetyl-CoA carboxylase biotin carboxyl carrier protein: TB7.3 (Rv3221c); acetyl-CoA/propionyl-CoA/long-chain acyl-CoA carboxylase, biotin carboxylase, biotin carboxyl carrier protein: accA3 (Rv3285); acetyl-CoA/propionyl-CoA carboxylase carboxyl transferase subunit: accD6 (Rv2247).
Acetaldehyde <=> Acetate. Acetaldehyde + NAD+ + H2O <=> Acetate + NADH + H+ (R00710, EC 1.2.1.3). Catalysed by aldehyde dehydrogenase (NAD+): Rv0147, Rv0223c, aldA (Rv0768).
Acetate <=> Acetyl-CoA. ATP + Acetate + CoA <=> AMP + Diphosphate + Acetyl-CoA (R00235, EC 6.2.1.1). Catalysed by acetyl-CoA synthetase: acs (Rv3667).
Propanoyl-CoA + Acetyl-CoA <=> 2-Methylacetoacetyl-CoA. Propanoyl-CoA + Acetyl-CoA <=> CoA + 2-Methylacetoacetyl-CoA (R00927, EC 2.3.1.16). Catalysed by acetyl-CoA acyltransferase: fadA5, fadA6, ltp1.
cis-beta-D-Glucosyl-2-hydroxycinnamate <=> cis-2-Hydroxycinnamate. cis-beta-D-Glucosyl-2-hydroxycinnamate + H2O <=> cis-2-Hydroxycinnamate + D-Glucose (R04998, EC 3.2.1.21). Catalysed by beta-glucosidase: bglS (Rv0186).
Acetaldehyde <=> Acetate. Acetaldehyde + NADP+ + H2O <=> Acetate + NADPH + H+ (R00711, EC 1.2.1.-). Catalysed by aldehyde dehydrogenase: Rv0458.
Malonyl-CoA <=> Dodecanoyl-[acyl-carrier protein]. Malonyl-CoA + Acetyl-CoA <=> Dodecanoyl-[acyl-carrier protein] (R11671). Catalysed by 3-oxoacyl-[acyl-carrier protein] reductase: fabG4 (Rv0242c), fabG2 (Rv1350), Rv3559c; [acyl-carrier-protein] S-malonyltransferase: fabD2, fabD.
Pyruvate <=> Phosphoenolpyruvate. ATP + Pyruvate <=> ADP + Phosphoenolpyruvate (R00200, EC 2.7.1.40). Catalysed by pyruvate kinase: pykA (Rv1617).
Pyruvate <=> Acetyl-CoA. Pyruvate + CoA + NAD+ <=> Acetyl-CoA + CO2 + NADH + H+ (R00209, EC 1.2.1.104). Catalysed by pyruvate dehydrogenase E1 component: aceE (Rv2241); dihydrolipoyl dehydrogenase: lpdC; pyruvate dehydrogenase E2 component (dihydrolipoyllysine-residue acetyltransferase): dlaT (Rv2215).
Pyruvate <=> Acetyl-CoA. 2 Reduced ferredoxin + Acetyl-CoA + CO2 + 2 H+ <=> 2 Oxidized ferredoxin + Pyruvate + CoA (R01196, EC 1.2.7.11). Catalysed by 2-oxoglutarate/2-oxoacid ferredoxin oxidoreductase subunit alpha: Rv2455c; 2-oxoglutarate/2-oxoacid ferredoxin oxidoreductase subunit beta: Rv2454c.
Oxaloacetate <=> Phosphoenolpyruvate. GTP + Oxaloacetate <=> GDP + Phosphoenolpyruvate + CO2 (R00431, EC 4.1.1.32). Catalysed by phosphoenolpyruvate carboxykinase (GTP): pckA (Rv0211).
Oxaloacetate <=> Phosphoenolpyruvate. ITP + Oxaloacetate <=> IDP + Phosphoenolpyruvate + CO2 (R00726, EC 4.1.1.32). Catalysed by phosphoenolpyruvate carboxykinase (GTP): pckA.
Sinapyl alcohol <=> Syringyl lignin (R03919, EC 1.11.1.21). Catalysed by catalase-peroxidase: katG (Rv1908c).
Dopamine <=> 3,4-Dihydroxyphenylacetaldehyde. Dopamine + H2O + Oxygen <=> 3,4-Dihydroxyphenylacetaldehyde + Ammonia + Hydrogen peroxide (R04300, EC 1.4.3.4). Catalysed by monoamine oxidase: aofH (Rv3170).
L-Tyrosine <=> 3-(4-Hydroxyphenyl)pyruvate. L-Tyrosine + 2-Oxoglutarate <=> 3-(4-Hydroxyphenyl)pyruvate + L-Glutamate (R00734, EC 2.6.1.9). Catalysed by histidinol-phosphate aminotransferase: hisC1, cobC, hisC2.
Coniferyl alcohol <=> Guaiacyl lignin (R02596, EC 1.11.1.21). Catalysed by catalase-peroxidase: katG.
4-Coumaryl alcohol <=> p-Hydroxyphenyl lignin (R04007, EC 1.11.1.21). Catalysed by catalase-peroxidase: katG.
Isopentenyl diphosphate + Geranyl diphosphate <=> 2-cis,6-trans-Farnesyl diphosphate. Geranyl diphosphate + Isopentenyl diphosphate <=> 2-cis,6-trans-Farnesyl diphosphate + Diphosphate (R08528, EC 2.5.1.68). Catalysed by short-chain Z-isoprenyl diphosphate synthase: Rv1086.
2-cis,6-trans-Farnesyl diphosphate <=> trans,octacis-Decaprenyl diphosphate. 2-cis,6-trans-Farnesyl diphosphate + 7 Isopentenyl diphosphate <=> trans,octacis-Decaprenyl diphosphate + 7 Diphosphate (R09244, EC 2.5.1.86). Catalysed by trans,polycis-decaprenyl diphosphate synthase: uppS (Rv2361c).
Dimethylallyl diphosphate <=> tRNA containing 6-isopentenyladenosine. Dimethylallyl diphosphate + tRNA adenine <=> Diphosphate + tRNA containing 6-isopentenyladenosine (R01122, EC 2.5.1.75). Catalysed by tRNA dimethylallyltransferase: miaA (Rv2727c).
Dimethylallyl diphosphate <=> 1-Hydroxy-2-methyl-2-butenyl 4-diphosphate. Dimethylallyl diphosphate + 2 Oxidized ferredoxin + H2O <=> 1-Hydroxy-2-methyl-2-butenyl 4-diphosphate + 2 Reduced ferredoxin + 2 H+ (R08210, EC 1.17.7.4). Catalysed by 4-hydroxy-3-methylbut-2-en-1-yl diphosphate reductase: lytB2, Rv3382c.
2,3-Dihydroxybenzoate <=> Enterochelin. 6 ATP + 3 2,3-Dihydroxybenzoate + 3 L-Serine <=> Enterochelin + 6 AMP + 6 Diphosphate (R07644, EC 6.3.2.14). Catalysed by enterobactin synthetase component D / holo-[acyl-carrier protein] synthase: pptT (Rv2794c).
Isochorismate <=> Salicylate. Isochorismate <=> Salicylate + Pyruvate (R06602, EC 4.2.99.21). Catalysed by salicylate synthetase: mbtI (Rv2386c).
L-Valine <=> 3-Methyl-2-oxobutanoic acid. L-Valine + Pyruvate <=> 3-Methyl-2-oxobutanoic acid + L-Alanine (R01215, EC 2.6.1.66). Catalysed by alanine-synthesizing transaminase: aspC (Rv0337c).
2-Oxoglutarate <=> Succinyl-CoA. 2 Reduced ferredoxin + Succinyl-CoA + CO2 + 2 H+ <=> 2 Oxidized ferredoxin + 2-Oxoglutarate + CoA (R01197, EC 1.2.7.11, 1.2.7.3). Catalysed by 2-oxoglutarate/2-oxoacid ferredoxin oxidoreductase subunit alpha: Rv2455c; 2-oxoglutarate/2-oxoacid ferredoxin oxidoreductase subunit beta: Rv2454c.
2-Oxoglutarate <=> Succinyl-CoA. 2-Oxoglutarate + CoA + NAD+ <=> Succinyl-CoA + CO2 + NADH + H+ (R08549, EC 1.2.1.105). Catalysed by dihydrolipoyl dehydrogenase: lpdC; multifunctional 2-oxoglutarate metabolism enzyme: Rv1248c.
L-Glutamate <=> 2-Oxoglutarate. 2 L-Glutamate + NADP+ <=> L-Glutamine + 2-Oxoglutarate + NADPH + H+ (R00114, EC 1.4.1.13). Catalysed by glutamate synthase (NADPH) large chain: gltB (Rv3859c); glutamate synthase (NADPH) small chain: gltD (Rv3858c).
L-Glutamate <=> L-Glutamyl 5-phosphate. ATP + L-Glutamate <=> ADP + L-Glutamyl 5-phosphate (R00239, EC 2.7.2.11). Catalysed by glutamate 5-kinase: proB (Rv2439c).
L-Glutamate <=> N-Acetyl-L-glutamate. Acetyl-CoA + L-Glutamate <=> CoA + N-Acetyl-L-glutamate (R00259, EC 2.3.1.1). Catalysed by amino-acid N-acetyltransferase: argA (Rv2747); glutamate N-acetyltransferase / amino-acid N-acetyltransferase: argJ (Rv1653); N-acetylglutamate synthase: Rv0428c.
N-Acetyl-L-glutamate <=> N-Acetyl-L-glutamate 5-phosphate. ATP + N-Acetyl-L-glutamate <=> ADP + N-Acetyl-L-glutamate 5-phosphate (R02649, EC 2.7.2.8). Catalysed by acetylglutamate kinase: argB (Rv1654).
Uroporphyrinogen I <=> Coproporphyrinogen I. Uroporphyrinogen I <=> Coproporphyrinogen I + 4 CO2 (R04972, EC 4.1.1.37). Catalysed by uroporphyrinogen decarboxylase: hemE.
Coproporphyrinogen III <=> Coproporphyrin III. Coproporphyrinogen III + 3 Oxygen <=> Coproporphyrin III + 3 Hydrogen peroxide (R04178, EC 1.3.3.15). Catalysed by protoporphyrinogen/coproporphyrinogen III oxidase: hemY.
Protoporphyrin <=> Magnesium protoporphyrin. ATP + Protoporphyrin + Magnesium cation + H2O <=> ADP + Orthophosphate + Magnesium protoporphyrin + 2 H+ (R03877, EC 6.6.1.1). Catalysed by magnesium chelatase subunit D: Rv2850c; magnesium chelatase subunit I: Rv0958.
Heme <=> Heme O. Heme + H2O + trans,trans-Farnesyl diphosphate <=> Heme O + Diphosphate (R07411, EC 2.5.1.141). Catalysed by heme o synthase: Rv1451.
Heme O <=> Heme A. Heme O + H2O + 2 Acceptor <=> Heme A + 2 Reduced acceptor (R07412, EC 1.17.99.9). Catalysed by heme a synthase: Rv1456c.
3-Phospho-D-glycerate <=> 3-Phospho-D-glyceroyl phosphate. ATP + 3-Phospho-D-glycerate <=> ADP + 3-Phospho-D-glyceroyl phosphate (R01512, EC 2.7.2.3). Catalysed by phosphoglycerate kinase: pgk (Rv1437).
3-Phospho-D-glycerate <=> 3-Phosphonooxypyruvate. 3-Phospho-D-glycerate + NAD+ <=> 3-Phosphonooxypyruvate + NADH + H+ (R01513, EC 1.1.1.95). Catalysed by D-3-phosphoglycerate dehydrogenase / 2-oxoglutarate reductase: serA2 (Rv0728c), serA1 (Rv2996c).
L-Serine <=> Pyruvate. L-Serine <=> Pyruvate + Ammonia (R00220, EC 4.3.1.17, 4.3.1.19). Catalysed by L-serine dehydratase: sdaA (Rv0069c); threonine dehydratase: ilvA (Rv1559).
L-Serine <=> O-Phospho-L-serine. O-Phospho-L-serine + H2O <=> L-Serine + Orthophosphate (R00582, EC 3.1.3.3). Catalysed by phosphoserine phosphatase: serB2 (Rv3042c).
O-Phospho-L-serine <=> 3-Phosphonooxypyruvate. O-Phospho-L-serine + 2-Oxoglutarate <=> 3-Phosphonooxypyruvate + L-Glutamate (R04173, EC 2.6.1.52). Catalysed by phosphoserine aminotransferase: serC (Rv0884c).
L-Serine <=> L-Cysteine. L-Serine + Hydrogen sulfide <=> L-Cysteine + H2O (R00891, EC 4.2.1.22). Catalysed by cystathionine beta-synthase: cbs (Rv1077).
L-Serine <=> L-Cystathionine. L-Serine + L-Homocysteine <=> L-Cystathionine + H2O (R01290, EC 4.2.1.22). Catalysed by cystathionine beta-synthase: cbs.
L-Cystathionine <=> L-Homocysteine. L-Cystathionine + H2O <=> L-Homocysteine + Ammonia + Pyruvate (R01286, EC 4.4.1.13). Catalysed by cysteine-S-conjugate beta-lyase: Rv0075, Rv2294.
L-Homocysteine <=> L-Methionine. 5-Methyltetrahydrofolate + L-Homocysteine <=> Tetrahydrofolate + L-Methionine (R00946, EC 2.1.1.13). Catalysed by 5-methyltetrahydrofolate--homocysteine methyltransferase: metH (Rv2124c).
2-(2'-Methylthio)ethylmalic acid <=> 3-(2'-Methylthio)ethylmalic acid (R08620, EC 4.2.1.170). Catalysed by 3-isopropylmalate/(R)-2-methylmalate dehydratase large subunit: leuC.
2-Oxo-5-methylthiopentanoic acid <=> Homomethionine. 2-Oxo-5-methylthiopentanoic acid + L-Amino acid <=> Homomethionine + 2-Oxo acid (R08622, EC 2.6.1.-). Catalysed by branched-chain amino acid aminotransferase: ilvE.
L-Homocysteine <=> L-Methionine. 5-Methyltetrahydropteroyltri-L-glutamate + L-Homocysteine <=> Tetrahydropteroyltri-L-glutamate + L-Methionine (R04405, EC 2.1.1.14). Catalysed by 5-methyltetrahydropteroyltriglutamate--homocysteine methyltransferase: metE (Rv1133c).
L-Homocysteine <=> L-Methionine. S-Methyl-L-methionine + L-Homocysteine <=> 2 L-Methionine (R11063, EC 2.1.1.10). Catalysed by homocysteine S-methyltransferase: mmuM (Rv2458).
D-Glycerate <=> 2-Phospho-D-glycerate. D-Glycerate + ATP <=> 2-Phospho-D-glycerate + ADP (R08572, EC 2.7.1.165). Catalysed by glycerate 2-kinase: Rv2205c.
2-Phospho-D-glycerate <=> Phosphoenolpyruvate. 2-Phospho-D-glycerate <=> Phosphoenolpyruvate + H2O (R00658, EC 4.2.1.11). Catalysed by enolase 1/2/3: eno (Rv1023).
2-Phospho-D-glycerate <=> 3-Phospho-D-glycerate (R01518, EC 5.4.2.11). Catalysed by 2,3-bisphosphoglycerate-dependent phosphoglycerate mutase: gpm1 (Rv0489).
Ammonia <=> L-Glutamine. L-Glutamine + H2O <=> L-Glutamate + Ammonia (R00256, EC 3.5.1.2, 6.3.5.5). Catalysed by carbamoyl-phosphate synthase large subunit: carB; carbamoyl-phosphate synthase small subunit: carA; phosphoribosylformylglycinamidine synthase subunit PurQ / glutaminase: purQ (Rv0788).
L-Proline <=> (S)-1-Pyrroline-5-carboxylate. L-Proline + NAD+ <=> (S)-1-Pyrroline-5-carboxylate + NADH + H+ (R01248, EC 1.5.1.2). Catalysed by pyrroline-5-carboxylate reductase: proC (Rv0500).
L-Proline <=> (S)-1-Pyrroline-5-carboxylate. L-Proline + NADP+ <=> (S)-1-Pyrroline-5-carboxylate + NADPH + H+ (R01251, EC 1.5.1.2). Catalysed by pyrroline-5-carboxylate reductase: proC.
L-Proline <=> (S)-1-Pyrroline-5-carboxylate. L-Proline + Quinone <=> (S)-1-Pyrroline-5-carboxylate + Hydroquinone (R01253, EC 1.5.5.2). Catalysed by proline dehydrogenase: Rv1188.
ATP + Glycerol <=> ADP + sn-Glycerol 3-phosphate (R00847, EC 2.7.1.30). Catalysed by glycerol kinase: glpK (Rv3696c).
Links sn-Glycerol 3-phosphate and Glycerol. sn-Glycerol 3-phosphate + H2O <=> Glycerol + Orthophosphate (R00841, EC 3.1.3.21). Catalysed by glycerol-1-phosphatase: Rv1692.
Links 1-Acylglycerol and Glycerol. 1-Acylglycerol + H2O <=> Glycerol + Fatty acid (R01351, EC 3.1.1.23). Catalysed by acylglycerol lipase: Rv0183.
Links D-Glyceraldehyde and D-Glycerate. D-Glyceraldehyde + NAD+ + H2O <=> D-Glycerate + NADH + H+ (R01752, EC 1.2.1.3). Catalysed by aldehyde dehydrogenase (NAD+): Rv0147, Rv0223c, aldA.
Links Triacylglycerol and 1,2-Diacyl-sn-glycerol. Triacylglycerol + H2O <=> 1,2-Diacyl-sn-glycerol + Fatty acid (R02250, EC 3.1.1.3). Catalysed by triacylglycerol lipase: lipY (Rv3097c).
Phosphatidate <=> CDP-diacylglycerol. CDP-diacylglycerol + H2O <=> CMP + Phosphatidate (R01797, EC 3.6.1.26). Catalysed by CDP-diacylglycerol pyrophosphatase: cdh (Rv2289).
CDP-diacylglycerol <=> Phosphatidylserine. CDP-diacylglycerol + L-Serine <=> CMP + Phosphatidylserine (R01800, EC 2.7.8.8). Catalysed by CDP-diacylglycerol---serine O-phosphatidyltransferase: pssA (Rv0436c).
Phosphatidylserine <=> Phosphatidylethanolamine. Phosphatidylserine <=> Phosphatidylethanolamine + CO2 (R02055, EC 4.1.1.65). Catalysed by phosphatidylserine decarboxylase: psd (Rv0437c).
Phosphatidate <=> CDP-diacylglycerol. CTP + Phosphatidate <=> Diphosphate + CDP-diacylglycerol (R01799, EC 2.7.7.41). Catalysed by phosphatidate cytidylyltransferase: cdsA (Rv2881c).
Phosphatidate <=> 1-Acyl-sn-glycerol 3-phosphate. Phosphatidate + CoA <=> 1-Acyl-sn-glycerol 3-phosphate + Acyl-CoA (R02241, EC 2.3.1.51). Catalysed by 1-acyl-sn-glycerol-3-phosphate acyltransferase: Rv2182c.
Phosphatidylcholine <=> 1,2-Diacyl-sn-glycerol. Phosphatidylcholine + H2O <=> 1,2-Diacyl-sn-glycerol + Choline phosphate (R01312, EC 3.1.4.3). Catalysed by phospholipase C: plcC (Rv2349c), plcB (Rv2350c), plcA (Rv2351c).
1,2-Diacyl-sn-glycerol <=> Phosphatidate. ATP + 1,2-Diacyl-sn-glycerol <=> ADP + Phosphatidate (R02240, EC 2.7.1.107). Catalysed by diacylglycerol kinase (ATP): Rv2252.
Links Triacylglycerol and 1,2-Diacyl-sn-glycerol. Triacylglycerol + CoA <=> 1,2-Diacyl-sn-glycerol + Acyl-CoA (R02251, EC 2.3.1.20). Catalysed by wax synthase / diacylglycerol O-acyltransferase: Rv0221, Rv0895, Rv1425, Rv1760, Rv2285, Rv2484c, Rv3087, tgs4 (Rv3088), tgs1 (Rv3130c), tgs3 (Rv3234c), Rv3371, Rv3480c, tgs2 (Rv3734c), Rv3740c; diacylglycerol O-acyltransferase / trehalose O-mycolyltransferase / mycolyltransferase Ag85: fbpC (Rv0129c), fbpB (Rv1886c), fbpA (Rv3804c).
Phosphatidylethanolamine <=> 1,2-Diacyl-sn-glycerol. Phosphatidylethanolamine + H2O <=> 1,2-Diacyl-sn-glycerol + Ethanolamine phosphate (R02052, EC 3.1.4.3). Catalysed by phospholipase C: plcC, plcB, plcA.
ADP <=> ATP. ATP + NDP <=> ADP + Nucleoside triphosphate (R00331, EC 2.7.4.6). Catalysed by nucleoside-diphosphate kinase: ndkA (Rv2445c).
L-Glutamate 5-semialdehyde <=> L-Glutamyl 5-phosphate. L-Glutamate 5-semialdehyde + Orthophosphate + NADP+ <=> L-Glutamyl 5-phosphate + NADPH + H+ (R03313, EC 1.2.1.41). Catalysed by glutamate-5-semialdehyde dehydrogenase: proA (Rv2427c).
N-Acetyl-L-glutamate 5-semialdehyde <=> N-Acetyl-L-glutamate 5-phosphate. N-Acetyl-L-glutamate 5-semialdehyde + Orthophosphate + NADP+ <=> N-Acetyl-L-glutamate 5-phosphate + NADPH + H+ (R03443, EC 1.2.1.38). Catalysed by N-acetyl-gamma-glutamyl-phosphate reductase: argC (Rv1652).
S-Adenosylmethioninamine + Putrescine <=> Spermidine. S-Adenosylmethioninamine + Putrescine <=> 5'-Methylthioadenosine + Spermidine (R01920, EC 2.5.1.16). Catalysed by spermidine synthase: speE (Rv2601).
sn-Glycerol 3-phosphate <=> Glycerone phosphate. sn-Glycerol 3-phosphate + NAD+ <=> Glycerone phosphate + NADH + H+ (R00842, EC 1.1.1.94). Catalysed by glycerol-3-phosphate dehydrogenase (NAD(P)+): gpdA1 (Rv0564c), gpdA2 (Rv2982c).
sn-Glycerol 3-phosphate <=> Glycerone phosphate. sn-Glycerol 3-phosphate + NADP+ <=> Glycerone phosphate + NADPH + H+ (R00844, EC 1.1.1.94). Catalysed by glycerol-3-phosphate dehydrogenase (NAD(P)+): gpdA1, gpdA2.
